# Galactose metabolism - Corynebacterium diphtheriae CDCE 8392
KEGG pathway cdd00052
Organism: Corynebacterium diphtheriae CDCE 8392 (Prokaryotes > Bacteria > Actinomycetota > Corynebacterium)
Genes are placed on KEGG's reference pathway by orthology. The organism may not use every step.
Class: Metabolism > Carbohydrate metabolism

Galactose degradation, Leloir pathway, galactose => alpha-D-glucose-1P (module M00632, complete in this genome)
(1) D-Galactose <=> alpha-D-Galactose (R10619, EC 5.1.3.3). Catalysed by aldose 1-epimerase: CDCE8392_0917.
(2) alpha-D-Galactose => alpha-D-Galactose 1-phosphate. ATP + alpha-D-Galactose <=> ADP + alpha-D-Galactose 1-phosphate (R01092, EC 2.7.1.6). Catalysed by galactokinase: galK (CDCE8392_0921), CDCE8392_1567.
(3) alpha-D-Galactose 1-phosphate + UDP-glucose <=> UDP-alpha-D-galactose + D-Glucose 1-phosphate. UDP-glucose + alpha-D-Galactose 1-phosphate <=> D-Glucose 1-phosphate + UDP-alpha-D-galactose (R00955, EC 2.7.7.12). Catalysed by UDPglucose--hexose-1-phosphate uridylyltransferase: galT (CDCE8392_0920).
(4) UDP-alpha-D-galactose <=> UDP-glucose. UDP-glucose <=> UDP-alpha-D-galactose (R00291, EC 5.1.3.2). Catalysed by UDP-glucose 4-epimerase: galE (CDCE8392_1333).

Further reactions
  UDP-alpha-D-galactose <=> UDP-alpha-D-galactofuranose (R00505, EC 5.4.99.9). Catalysed by UDP-galactopyranose mutase: glf (CDCE8392_2107).
  D-Tagatose 6-phosphate <=> D-Tagatose 1,6-bisphosphate. D-Tagatose 6-phosphate + ATP <=> D-Tagatose 1,6-bisphosphate + ADP (R03236, EC 2.7.1.11). Catalysed by ATP-dependent phosphofructokinase / diphosphate-dependent phosphofructokinase: pfkA (CDCE8392_0994).
  alpha-D-Glucose <=> alpha-D-Glucose 6-phosphate. ATP + alpha-D-Glucose <=> ADP + alpha-D-Glucose 6-phosphate (R01786, EC 2.7.1.2). Catalysed by glucokinase: CDCE8392_0465, glk (CDCE8392_1526).
  Sucrose => D-Glucose + D-Fructose. Sucrose + H2O <=> D-Fructose + D-Glucose (R00801, EC 3.2.1.20, 3.2.1.26). Catalysed by alpha-glucosidase: CDCE8392_0477; beta-fructofuranosidase: CDCE8392_0894.
  Raffinose => Melibiose. Raffinose + H2O <=> Melibiose + D-Fructose (R02410, EC 3.2.1.26). Catalysed by beta-fructofuranosidase: CDCE8392_0894.
  Stachyose => D-Gal alpha 1->6D-Gal alpha 1->6D-Glucose. Stachyose + H2O <=> D-Gal alpha 1->6D-Gal alpha 1->6D-Glucose + D-Fructose (R03635, EC 3.2.1.26). Catalysed by beta-fructofuranosidase: CDCE8392_0894.
  D-Glucose 1-phosphate <=> UDP-glucose. UTP + D-Glucose 1-phosphate <=> Diphosphate + UDP-glucose (R00289, EC 2.7.7.9). Catalysed by UTP--glucose-1-phosphate uridylyltransferase: galU (CDCE8392_0774).
  D-Glucose 1-phosphate <=> alpha-D-Glucose 6-phosphate (R00959, EC 5.4.2.2). Catalysed by phosphoglucomutase: pgm (CDCE8392_1755).

Modules complete in this genome
  Galactose degradation, Leloir pathway, galactose => alpha-D-glucose-1P (M00632)
  UDP-Gal biosynthesis, Gal => UDP-Gal (M00554)
  UDP-Galf biosynthesis, UDP-Glc => UDP-Galf (M01004)
